# Steroid biosynthesis - Burkholderia cenocepacia HI2424
KEGG pathway bch00100
Organism: Burkholderia cenocepacia HI2424 (Prokaryotes > Bacteria > Betaproteobacteria > Burkholderia)
Projected from a reference pathway through KEGG orthologs, so not all of it need apply to this organism.
Class: Metabolism > Lipid metabolism

[Reactions]
- trans,trans-Farnesyl diphosphate => Presqualene diphosphate. 2 trans,trans-Farnesyl diphosphate <=> Diphosphate + Presqualene diphosphate (R00702, EC 2.5.1.21). Catalysed by farnesyl-diphosphate farnesyltransferase: Bcen2424_4262.
- Presqualene diphosphate => Squalene. Presqualene diphosphate + NADPH + H+ <=> Diphosphate + Squalene + NADP+ (R02872, EC 2.5.1.21). Catalysed by farnesyl-diphosphate farnesyltransferase: Bcen2424_4262.
